Fatty acid oxidation in Escherichia coli KTE14
Subsystem of AGORA2 Escherichia coli KTE14, a genome-scale metabolic model of Escherichia coli KTE14, version 2.01. It holds 21 reactions and 21 genes.

reaction | equation | compartment | EC | gene rule | PMID
ACACT2r: acetyl-CoA C-acyltransferase (butanoyl-CoA) (r) | Acetyl-CoA + Butanoyl-CoA ⇌ 3-Oxohexanoyl-CoA + CoA | cytosol | 2.3.1.16 | (WP_016232377.1 or WP_000531952.1 or WCS_RS19740 or WCS_RS19160 or WCS_RS11495) or (WCS_RS16720 or WCS_RS19740 or WCS_RS19160 or WCS_RS11495 or WP_000656030.1 or WP_000786547.1) | -
ACACT3r: acetyl-CoA C-acyltransferase (hexanoyl-CoA) (r) | Acetyl-CoA + Hexanoyl-CoA (n-C6:0CoA) ⇌ 3-Oxooctanoyl-CoA + CoA | cytosol | 2.3.1.16 | WCS_RS19160 or WCS_RS11495 or WP_016232377.1 or WP_000531952.1 or WCS_RS19740 | -
ACACT4r: acetyl-CoA C-acyltransferase (octanoyl-CoA) (r) | Acetyl-CoA + Octanoyl-CoA (n-C8:0CoA) ⇌ 3-Oxodecanoyl-CoA + CoA | cytosol | 2.3.1.16 | WCS_RS19740 or WP_000531952.1 or WP_016232377.1 or WCS_RS11495 or WCS_RS19160 | -
ACACT5r: acetyl-CoA C-acyltransferase (decanoyl-CoA) (r) | Acetyl-CoA + Decanoyl-CoA (n-C10:0CoA) ⇌ 3-Oxododecanoyl-CoA + CoA | cytosol | 2.3.1.16 | WCS_RS11495 or WCS_RS19160 or WCS_RS19740 or WP_016232377.1 or WP_000531952.1 | -
ACACT6r: acetyl-CoA C-acyltransferase (dodecanoyl-CoA) (r) | Acetyl-CoA + Dodecanoyl-CoA (n-C12:0CoA) ⇌ 3-Oxotetradecanoyl-CoA + CoA | cytosol | 2.3.1.16 | WCS_RS19740 or WP_000531952.1 or WP_016232377.1 or WCS_RS11495 or WCS_RS19160 | -
ACACT7r: acetyl-CoA C-acyltransferase (tetradecanoyl-CoA) (r) | Acetyl-CoA + Tetradecanoyl-CoA (n-C14:0CoA) ⇌ 3-oxopalmitoyl-CoA(4-) + CoA | cytosol | 2.3.1.16 | WP_000531952.1 or WP_016232377.1 or WCS_RS19740 or WCS_RS19160 or WCS_RS11495 | -
ACAH: O-Acylcarnitine acylhydrolase | H2O + O-Acylcarnitine ⇌ R total + L-Carnitine + H+ | cytosol | - | WP_000815435.1 or WCS_RS05210 | -
CRNCBCT: crotonobetainyl-CoA: carnitine CoA transferase | L-Carnitine + crotonobetainyl-CoA ⇌ L-Carnitinyl-CoA + crotonobetaine | cytosol | 2.8.3.21 | WCS_RS08470 | -
BBTCOAOX: Butyrobetainyl-CoA conversion to crotonobetainyl-CoA | gamma-butyrobetainyl-CoA + NAD+ ⇌ crotonobetainyl-CoA + H+ + NADH | cytosol | - | - | -
CE4843HYDc: Acylcoa Hydrolase, Cis, Cis-11, 14-Eicosadienoyl Coenzyme A | cis,cis-11,14-eicosadienoyl-CoA + H2O → CoA + Cis,Cis-11,14-Eicosadienoic Acid + H+ | cytosol | - | WCS_RS07585 or WCS_RS20085 | -
DCOAH: (13Z,16Z)-Docosadi-13,16-enoyl-CoA hydrolase | (13Z,16Z)-Docosadi-13,16-enoyl-CoA + H2O ⇌ CoA + 13,16-Docosadienoic acid + 2 H+ | cytosol | - | WCS_RS20085 or WCS_RS07585 | -
FA80ACPHi: fatty-acyl-ACP hydrolase | H2O + Octanoyl-ACP (n-C8:0ACP) → acyl carrier protein + H+ + octanoate (n-C8:0) | cytosol | 3.1.2.21 | WCS_RS20085 or WCS_RS07585 | -
ACOATA: Acetyl Coenzyme A Acp Transacylase | acyl carrier protein + Acetyl-CoA ⇌ Acetyl-ACP + CoA | cytosol | 2.3.1.38 | WCS_RS03130 and WCS_RS03150 | -
FAACPH: fatty-acyl-ACP hydrolase | Decanoyl-ACP (n-C10:0ACP) + H2O ⇌ acyl carrier protein + caprate + H+ | cytosol | - | WCS_RS07585 or WCS_RS20085 | -
MCOATA: Malonyl Coenzyme A-Acp Transacylase | acyl carrier protein + Malonyl-CoA ⇌ CoA + Malonyl-[acyl-carrier protein] | cytosol | 2.3.1.85 | WCS_RS03145 | -
HACLCOAOR: (3S)-3-Hydroxyacyl-CoA:NAD+ oxidoreductase | (S)-3-Hydroxyacyl-CoA + NAD+ ⇌ 3-Oxoacyl-CoA + H+ + NADH | cytosol | - | WCS_RS19165 or WCS_RS11490 | -
HMR_0366: Palmitoyl Coenzyme A Hydrolase | clupanodonyl CoA + H2O → clupanodonic acid + CoA + H+ | cytosol | 3.1.2.2 | WCS_RS20085 or WCS_RS07585 | -
HMR_0382: Palmitoyl Coenzyme A Hydrolase | 11Z,14Z,17Z-Eicosatrienoyl Coenzyme A + H2O → 11,14,17-Eicosatrienoic acid + CoA + H+ | cytosol | 3.1.2.2 | WCS_RS07585 or WCS_RS20085 | -
HMR_0414: Palmitoyl Coenzyme A Hydrolase | adrenyl coenzyme A + H2O → adrenic acid + CoA + H+ | cytosol | 3.1.2.2 | WCS_RS20085 or WCS_RS07585 | -
PCOAAT: Palmitoyl-CoA:retinol O-acyltransferase | O2 + Palmitoyl-CoA (n-C16:0CoA) + All-trans-Retinol → Retinyl Palmitate + CoA + H2O | cytosol | - | WP_000086722.1 or WCS_RS19380 | -
r0641: (5-Glutamyl)-Peptide:Amino-Acid 5-Glutamyltransferase Arachidonic Acid Metabolism | H2O + leukotriene C4(2-) ⇌ L-glutamate + Leukotriene D4 | cytosol | 3.4.19.14 | WP_000513775.1 | -